One subsystem of KBase model GCF_000512915.1, a genome-scale metabolic model of Barnesiella viscericola DSM 18177: 16 reactions and 10 genes.
The model file names no subsystems; reactions are grouped by the subsystem or pathway that their identifiers have in BiGG, VMH, KEGG or MetaCyc, so a group may be only a fragment of its pathway.

1. ATP:shikimate 3-phosphotransferase, EC 2.7.1.71
   ATP + Shikimate ⇌ ADP + H+ + 3-phosphoshikimate  (cytosol)
   Genes: BARVI_RS06430

2. Phosphoenolpyruvate:3-phosphoshikimate 5-O-(1-carboxyvinyl)-transferase, EC 2.5.1.19
   Phosphoenolpyruvate + 3-phosphoshikimate ⇌ Phosphate + 5-O--1-Carboxyvinyl-3-phosphoshikimate  (cytosol)
   Genes: BARVI_RS09325

3. 5-O-(1-Carboxyvinyl)-3-phosphoshikimate phosphate-lyase (chorismate-forming), EC 4.2.3.5
   5-O--1-Carboxyvinyl-3-phosphoshikimate → Phosphate + Chorismate  (cytosol)
   Genes: aroC

4. Chorismate pyruvatemutase, EC 5.4.99.5
   Chorismate → Prephenate  (cytosol)

5. Prephenate:NAD+ oxidoreductase(decarboxylating), EC 1.3.1.12
   NAD + Prephenate → NADH + CO2 + p-hydroxyphenylpyruvate  (cytosol)
   Genes: BARVI_RS12505

6. Prephenate:NADP+ oxidoreductase(decarboxylating), EC 1.3.1.13
   NADP + Prephenate → NADPH + CO2 + p-hydroxyphenylpyruvate  (cytosol)
   Genes: BARVI_RS12505

7. prephenate hydro-lyase (decarboxylating; phenylpyruvate-forming), EC 4.2.1.51, 4.2.1.91
   H+ + Prephenate → H2O + CO2 + Phenylpyruvate  (cytosol)
   Genes: BARVI_RS12520

8. L-arogenate:2-oxoglutarate aminotransferase, EC 2.6.1.57, 2.6.1.78
   Oxaloacetate + Pretyrosine ⇌ L-Aspartate + Prephenate  (cytosol)
   Genes: BARVI_RS12515

9. chorismate pyruvate-lyase (amino-accepting; anthranilate-forming), EC 4.1.3.27
   NH3 + Chorismate → H2O + Pyruvate + H+ + Anthranilate  (cytosol)

10. N-(5-Phospho-D-ribosyl)anthranilate:pyrophosphate phosphoribosyl-transferase, EC 2.4.2.18
   Anthranilate + PRPP → PPi + H+ + N-5-phosphoribosyl-anthranilate  (cytosol)

11. N-(5-Phospho-beta-D-ribosyl)anthranilate ketol-isomerase, EC 5.3.1.24
   N-5-phosphoribosyl-anthranilate → 1-(2-carboxyphenylamino)-1-deoxyribulose 5-phosphate  (cytosol)

12. 1-(2-Carboxyphenylamino)-1-deoxy-D-ribulose-5-phosphate carboxy-lyase(cyclizing), EC 4.1.1.48
   H+ + 1-(2-carboxyphenylamino)-1-deoxyribulose 5-phosphate → H2O + CO2 + Indoleglycerol phosphate  (cytosol)

13. Shikimate:NADP+ 3-oxidoreductase, EC 1.1.1.25, 1.1.1.282
   NADP + Shikimate ⇌ NADPH + H+ + 3-Dehydroshikimate  (cytosol)
   Genes: BARVI_RS12765

14. Phosphoenolpyruvate:D-erythrose-4-phosphate C-(1-carboxyvinyl)transferase (phosphate hydrolysing, 2-carboxy-2-oxoethyl-forming), EC 2.5.1.54, 4.1.2.15
   H2O + Phosphoenolpyruvate + D-Erythrose4-phosphate → Phosphate + DAHP  (cytosol)
   Genes: BARVI_RS12510

15. 2-Dehydro-3-deoxy-D-arabino-heptonate 7-phosphate phosphate-lyase (cyclyzing), EC 4.2.3.4
   DAHP → Phosphate + 5-Dehydroquinate  (cytosol)
   Genes: aroB

16. 3-Dehydroquinate hydro-lyase, EC 4.2.1.10
   5-Dehydroquinate → H2O + 3-Dehydroshikimate  (cytosol)
   Genes: aroQ

Subsystem: Phenylalanine, tyrosine and tryptophan biosynthesis